Glycerophospholipid metabolism in Dorea sp. CAG:105
Subsystem of 1262872.0 (lanl/friendlyNets), a genome-scale metabolic model of Dorea sp. CAG:105. It holds 5 reactions and 2 genes.
The model file names no subsystems; reactions are grouped by the subsystem or pathway that their identifiers have in BiGG, VMH, KEGG or MetaCyc, so a group may be only a fragment of its pathway.

1. sn-Glycero-3-phosphocholine glycerophosphohydrolase (rxn00758_c0), EC 3.1.4.2, 3.1.4.46
   Glycerophosphocholine + H2O -> Choline + H+ + Glycerol-3-phosphate  (cytosol)
   Genes: CCX73148.1

2. sn-Glycerol-3-phosphate:NADP+ 2-oxidoreductase (rxn00612_c0), EC 1.1.1.94
   NADP + Glycerol-3-phosphate <-> NADPH + H+ + Glycerone-phosphate  (cytosol)
   Genes: CCX72996.1

3. sn-Glycerol-3-phosphate:NAD+ 2-oxidoreductase (rxn00611_c0), EC 1.1.1.8, 1.1.1.94
   NAD + Glycerol-3-phosphate <-> NADH + H+ + Glycerone-phosphate  (cytosol)
   Genes: CCX72996.1

4. CDPglycerol phosphoglycerohydrolase (rxn00620_c0), EC 3.6.1.16
   CMP + 2 H+ + Glycerol-3-phosphate -> H2O + CDPglycerol  (cytosol)

5. sn-Glycero-3-phosphoethanolamine glycerophosphohydrolase (rxn01073_c0), EC 3.1.4.2, 3.1.4.46
   H2O + Glycerophosphoethanolamine -> Aminoethanol + H+ + Glycerol-3-phosphate  (cytosol)
   Genes: CCX73148.1

Genes: CCX72996.1, CCX73148.1